2702.173 (emmamglass/Gardnerella_Pangenome): genome-scale metabolic model of Gardnerella vaginalis
File 2702.173.sbml in the GitHub repository emmamglass/Gardnerella_Pangenome.

The model has 735 reactions, 800 metabolites and 467 genes. Metabolites by compartment: cytosol 757, extracellular 43.
The model file names no subsystems; reactions are grouped by the subsystem or pathway that their identifiers have in BiGG, VMH, KEGG or MetaCyc, so a group may be only a fragment of its pathway.

Subsystems (reactions, genes):
- Reactions with no subsystem: 102, 62
- Purine metabolism: 70, 74
- Exchange and demand reactions: 44, 0
- Transport: 42, 0
- Pyrimidine metabolism: 40, 54
- Fatty acid biosynthesis: 36, 7
- Cysteine and methionine metabolism: 20, 26
- Aminoacyl-tRNA biosynthesis: 19, 23
- Glycolysis / Gluconeogenesis: 17, 22
- Starch and sucrose metabolism: 15, 20
- Arginine and proline metabolism: 14, 10
- Phenylalanine, tyrosine and tryptophan biosynthesis: 14, 14
- One carbon pool by folate: 14, 9
- Glycine, serine and threonine metabolism: 13, 13
- Pentose phosphate pathway: 13, 17
- Folate biosynthesis: 13, 7
- Alanine, aspartate and glutamate metabolism: 12, 17
- Nicotinate and nicotinamide metabolism: 12, 13
- Porphyrin and chlorophyll metabolism: 10, 12
- Terpenoid backbone biosynthesis: 10, 7
- Amino sugar and nucleotide sugar metabolism: 9, 7
- Phenylalanine metabolism: 8, 10
- Glycerophospholipid metabolism: 8, 7
- Pantothenate and CoA biosynthesis: 8, 6
- Thiamine metabolism: 8, 6
- Peptidoglycan biosynthesis: 7, 11
- Drug metabolism - other enzymes: 7, 6
- Selenocompound metabolism: 6, 15
- Galactose metabolism: 5, 7
- Glycerolipid metabolism: 5, 8
- Limonene and pinene degradation: 4, 1
- Fructose and mannose metabolism: 4, 4
- Valine, leucine and isoleucine degradation: 4, 3
- Vitamin B6 metabolism: 4, 4
- Lysine biosynthesis: 4, 6
- Aminobenzoate degradation: 4, 3
- Valine, leucine and isoleucine biosynthesis: 4, 3
- Propanoate metabolism: 4, 4
- Tyrosine metabolism: 4, 4
- Riboflavin metabolism: 4, 3
- Pyruvate metabolism: 4, 4
- Citrate cycle (TCA cycle): 3, 4
- D-Glutamine and D-glutamate metabolism: 3, 4
- Chloroalkane and chloroalkene degradation: 3, 3
- Streptomycin biosynthesis: 3, 3
- Glutathione metabolism: 3, 3
- Methane metabolism: 3, 3
- Carbon fixation in photosynthetic organisms: 3, 3
- Inositol phosphate metabolism: 3, 1
- Fatty Acid Degradation: 2, 2
- Biotin metabolism: 2, 2
- Sphingolipid metabolism: 2, 2
- Glyoxylate and dicarboxylate metabolism: 2, 3
- Pentose and glucuronate interconversions: 2, 2
- Cyanoamino acid metabolism: 2, 2
- Ubiquinone and other terpenoid-quinone biosynthesis: 2, 3
- molybdenum cofactor biosynthesis: 2, 3
- Naphthalene degradation: 2, 1
- Butanoate metabolism: 2, 2
- D-Alanine metabolism: 2, 4
- Nitrogen metabolism: 2, 4
- Taurine and hypotaurine metabolism: 2, 2
- Histidine metabolism: 2, 1
- hydrogen sulfide biosynthesis II (mammalian): 2, 0
- Caprolactam degradation: 1, 1
- Fatty acid elongation: 1, 1
- superpathway of seleno-compound metabolism: 1, 2
- Ascorbate and aldarate metabolism: 1, 4
- Synthesis and degradation of ketone bodies: 1, 1
- lactose degradation II: 1, 1
- glycerol degradation V: 1, 1
- Chlorocyclohexane and chlorobenzene degradation: 1, 1
- Phenylpropanoid biosynthesis: 1, 2
- Biosynthesis of unsaturated fatty acids: 1, 1
- Nitrotoluene degradation: 1, 1
- Glycosphingolipid biosynthesis - ganglio series: 1, 1
- ribose phosphorylation: 1, 1
- Steroid hormone biosynthesis: 1, 1
- cyanate degradation: 1, 1
- Butirosin and neomycin biosynthesis: 1, 1
- enterobacterial common antigen biosynthesis: 1, 1
- Sulfur metabolism: 1, 1
- Biosynthesis of ansamycins: 1, 1
- N-Glycan biosynthesis: 1, 2
- Zeatin biosynthesis: 1, 1
- Styrene degradation: 1, 1
- Tryptophan metabolism: 1, 1
- Steroid biosynthesis: 1, 0
- lovastatin biosynthesis: 1, 0
- assimilatory sulfate reduction II: 1, 0
- sulfur oxidation II (Fe+3-dependent): 1, 0
- oleate biosynthesis III (cyanobacteria): 1, 0
- archaetidylserine and archaetidylethanolamine biosynthesis: 1, 0
- superpathway of phospholipid biosynthesis I (bacteria): 1, 0
- superpathway of chorismate metabolism: 1, 0
- sulfide oxidation IV (metazoa): 1, 0
- superpathway of indole-3-acetate conjugate biosynthesis: 1, 0
- superpathway of coenzyme A biosynthesis III (mammals): 1, 0
- nitrite-dependent anaerobic methane oxidation: 1, 0
- hydrogen production I: 1, 0

Biomass reaction Biomass Reaction: 0.4 Protein biosynthesis + 0.15 RNA transcription + 0.05 DNA replication + 0.05 Lipid + 0.2 Cofactor Pool + 20 H2O + 20 ATP => Biomass + 20 ADP + 20 Phosphate